Arginine and proline metabolism in Bacillus subtilis subsp. subtilis str. 168
Subsystem of gh2_transposed_filled_constrained (YahyaFarooqi/AntiGEM), a genome-scale metabolic model of Bacillus subtilis subsp. subtilis str. 168. It holds 11 reactions and 16 genes.
The model file names no subsystems; reactions are grouped by the subsystem or pathway that their identifiers have in BiGG, VMH, KEGG or MetaCyc, so a group may be only a fragment of its pathway.

reaction | equation | compartment | EC | gene rule | PMID
ACGK: Acetylglutamate kinase | N-Acetyl-L-glutamate + ATP => N-Acetyl-L-glutamyl 5-phosphate + ADP | cytosol | 2.7.2.8 | argB [BSU11210] | -
AGPR: N-acetyl-g-glutamyl-phosphate reductase | N-Acetyl-L-glutamate 5-semialdehyde + Nicotinamide adenine dinucleotide phosphate + Phosphate <=> N-Acetyl-L-glutamyl 5-phosphate + H+ + Nicotinamide adenine dinucleotide phosphate - reduced | cytosol | 1.2.1.38 | argC [BSU11190] | -
ACOTA: Acetylornithine transaminase | N2-Acetyl-L-ornithine + 2-Oxoglutarate <=> N-Acetyl-L-glutamate 5-semialdehyde + L-Glutamate | cytosol | 2.6.1.11 | argD [BSU11220] | -
GLU5K: Glutamate 5-kinase | ATP + L-Glutamate => ADP + L-Glutamate 5-phosphate | cytosol | 2.7.2.11 | proB [BSU13120] or proJ [BSU18470] | -
G5SD: Glutamate-5-semialdehyde dehydrogenase | L-Glutamate 5-phosphate + H+ + Nicotinamide adenine dinucleotide phosphate - reduced => L-Glutamate 5-semialdehyde + Nicotinamide adenine dinucleotide phosphate + Phosphate | cytosol | 1.2.1.41 | proA [BSU13130] | -
G5SADs: L-glutamate 5-semialdehyde dehydratase (spontaneous) | L-Glutamate 5-semialdehyde <=> 1-Pyrroline-5-carboxylate + H2O + H+ | cytosol | - | - | -
P5CR: Pyrroline-5-carboxylate reductase | 1-Pyrroline-5-carboxylate + 2 H+ + Nicotinamide adenine dinucleotide phosphate - reduced => Nicotinamide adenine dinucleotide phosphate + L-Proline | cytosol | 1.5.1.2 | proCC [BSU12910] or proH [BSU18480] or proI [BSU23800] | -
PRO1x: Proline oxidase  L proline  NAD | Nicotinamide adenine dinucleotide + L-Proline => 1-Pyrroline-5-carboxylate + 2 H+ + Nicotinamide adenine dinucleotide - reduced | cytosol | 1.5.1.2, 1.5.99.8 | putB [BSU03200] | -
ARGSS: Argininosuccinate synthase | L-Aspartate + ATP + L-Citrulline <=> AMP + N(omega)-(L-Arginino)succinate + H+ + Diphosphate | cytosol | 6.3.4.5 | argG [BSU29450] | -
ARGSL: Argininosuccinate lyase | N(omega)-(L-Arginino)succinate <=> L-Arginine + Fumarate | cytosol | 4.3.2.1 | argH [BSU29440] | -
CBPS: Carbamoyl-phosphate synthase (glutamine-hydrolysing) | 2 ATP + L-Glutamine + H2O + Bicarbonate => 2 ADP + Carbamoyl phosphate + L-Glutamate + 2 H+ + Phosphate | cytosol | 6.3.5.5 | (carA [BSU11230] and carB [BSU11240]) or (pyrAA [BSU15510] and pyrAB [BSU15520]) | -

Genes: argB, argD, argH, argG, argC, carA, carB, pyrAA, pyrAB, proA, proB, proJ, putB, proCC, proH, proI